One subsystem of AGORA2 Enterococcus faecalis SF24397, a genome-scale metabolic model of Enterococcus faecalis SF24397, version 2.01: 6 reactions and 7 genes.

1. glutamate racemase, EC 5.1.1.3
   D-Glutamate <-> L-glutamate  (cytosol)
   Genes: 1158618.3.1153.peg

2. L-Alanine Transaminase, EC 2.6.1.2
   2-Oxoglutarate + L-alanine <-> L-glutamate + Pyruvate  (cytosol)
   Genes: 1158618.3.1345.peg

3. Glutamine Synthetase, EC 6.3.1.2
   ATP + L-glutamate + Ammonium -> ADP + L-glutamine + H+ + phosphate  (cytosol)
   Genes: 1158618.3.1967_18.peg

4. L-Glutamate:NADP+ oxidoreductase (transaminating), EC 1.4.1.13
   2 L-glutamate + NADP+ <-> 2-Oxoglutarate + L-glutamine + H+ + NADPH  (cytosol)
   Genes: (UCA_RS13510 or UCA_RS13610) and unknown gene

5. glutamate synthase (NADH2), EC 1.4.1.13
   2-Oxoglutarate + L-glutamine + H+ + NADH -> 2 L-glutamate + NAD+  (cytosol)
   Genes: 1158618.3.2261_2.peg or 1158618.3.2282_2.peg

6. 1-pyrroline-5-carboxylate dehydrogenase, EC 1.5.1.12
   1-Pyrroline-5-carboxylate + 2 H2O + NAD+ -> L-glutamate + H+ + NADH  (cytosol)

Subsystem: Glutamate metabolism